A KEGG organism pathway
Organism: Escherichia coli JJ1886 (Prokaryotes > Bacteria > Enterobacteria > Escherichia)
Genes are placed on KEGG's reference pathway by orthology. The organism may not use every step.

[Reaction sequence 1]
1) Chorismate <=> Isochorismate (R01717, EC 5.4.4.2). Catalysed by isochorismate synthase: P423_02910; menaquinone-specific isochorismate synthase: P423_12680.
2) Isochorismate => 2-Succinyl-5-enolpyruvyl-6-hydroxy-3-cyclohexene-1-carboxylate. Isochorismate + 2-Oxoglutarate <=> 2-Succinyl-5-enolpyruvyl-6-hydroxy-3-cyclohexene-1-carboxylate + CO2 (R08165, EC 2.2.1.9). Catalysed by 2-succinyl-5-enolpyruvyl-6-hydroxy-3-cyclohexene-1-carboxylate synthase: P423_12675.
3) 2-Succinyl-5-enolpyruvyl-6-hydroxy-3-cyclohexene-1-carboxylate => (1R,6R)-6-Hydroxy-2-succinylcyclohexa-2,4-diene-1-carboxylate. 2-Succinyl-5-enolpyruvyl-6-hydroxy-3-cyclohexene-1-carboxylate <=> (1R,6R)-6-Hydroxy-2-succinylcyclohexa-2,4-diene-1-carboxylate + Pyruvate (R08166, EC 4.2.99.20). Catalysed by 2-succinyl-6-hydroxy-2,4-cyclohexadiene-1-carboxylate synthase: P423_12670.
4) (1R,6R)-6-Hydroxy-2-succinylcyclohexa-2,4-diene-1-carboxylate => 2-Succinylbenzoate. 2-Succinylbenzoate + H2O <=> (1R,6R)-6-Hydroxy-2-succinylcyclohexa-2,4-diene-1-carboxylate (R04031, EC 4.2.1.113). Catalysed by o-succinylbenzoate synthase: P423_12660.
5) 2-Succinylbenzoate => 2-Succinylbenzoyl-CoA. ATP + 2-Succinylbenzoate + CoA <=> AMP + Diphosphate + 2-Succinylbenzoyl-CoA (R04030, EC 6.2.1.26). Catalysed by o-succinylbenzoate---CoA ligase: P423_12655.
6) 2-Succinylbenzoyl-CoA <=> 1,4-Dihydroxy-2-naphthoyl-CoA. 2-Succinylbenzoyl-CoA <=> 1,4-Dihydroxy-2-naphthoyl-CoA + H2O (R07263, EC 4.1.3.36). Catalysed by naphthoate synthase: P423_12665.
7) 1,4-Dihydroxy-2-naphthoyl-CoA => 1,4-Dihydroxy-2-naphthoate. 1,4-Dihydroxy-2-naphthoyl-CoA + H2O <=> 1,4-Dihydroxy-2-naphthoate + CoA (R07262, EC 3.1.2.28). Catalysed by 1,4-dihydroxy-2-naphthoyl-CoA hydrolase: P423_09005.
8) 1,4-Dihydroxy-2-naphthoate + all-trans-Polyprenyl diphosphate => Demethylmenaquinol. all-trans-Polyprenyl diphosphate + 1,4-Dihydroxy-2-naphthoate <=> Demethylmenaquinol + Diphosphate + CO2 (R10757, EC 2.5.1.74). Catalysed by 1,4-dihydroxy-2-naphthoate polyprenyltransferase: P423_21795.
9) Demethylmenaquinol => Menaquinol. Demethylmenaquinol + S-Adenosyl-L-methionine <=> Menaquinol + S-Adenosyl-L-homocysteine (R09736, EC 2.1.1.163). Catalysed by demethylmenaquinone methyltransferase / 2-methoxy-6-polyprenyl-1,4-benzoquinol methylase: ubiE (P423_21315).

[Reaction sequence 2]
1) Chorismate <=> 4-Hydroxybenzoate. 4-Hydroxybenzoate + Pyruvate <=> Chorismate (R01302, EC 4.1.3.40). Catalysed by chorismate lyase: ubiC (P423_22410).
2) 4-Hydroxybenzoate + all-trans-Polyprenyl diphosphate => 4-Hydroxy-3-polyprenylbenzoate. all-trans-Polyprenyl diphosphate + 4-Hydroxybenzoate <=> 4-Hydroxy-3-polyprenylbenzoate + Diphosphate (R05000, EC 2.5.1.39). Catalysed by 4-hydroxybenzoate polyprenyltransferase: ubiA (P423_22415).
3) 4-Hydroxy-3-polyprenylbenzoate => 2-Polyprenylphenol. 2-Polyprenylphenol + CO2 <=> 4-Hydroxy-3-polyprenylbenzoate (R04985, EC 4.1.1.98). Catalysed by 4-hydroxy-3-polyprenylbenzoate decarboxylase: P423_21355; flavin prenyltransferase: P423_12890.
4) 2-Polyprenylphenol => 2-Polyprenyl-6-hydroxyphenol. 2-Polyprenylphenol + NADPH + H+ + Oxygen <=> 2-Polyprenyl-6-hydroxyphenol + NADP+ + H2O (R08768, EC 1.14.13.240). Catalysed by 2-polyprenylphenol 6-hydroxylase: P423_15945.
5) 2-Polyprenyl-6-hydroxyphenol => 2-Polyprenyl-6-methoxyphenol. 2-Polyprenyl-6-hydroxyphenol + S-Adenosyl-L-methionine <=> 2-Polyprenyl-6-methoxyphenol + S-Adenosyl-L-homocysteine (R08769, EC 2.1.1.222). Catalysed by 2-polyprenyl-6-hydroxyphenyl methylase / 3-demethylubiquinone-9 3-methyltransferase: P423_12505.
6) 2-Polyprenyl-6-methoxyphenol => 2-Methoxy-6-all-trans-polyprenyl-1,4-benzoquinol. 2-Polyprenyl-6-methoxyphenol + Oxygen <=> 2-Methoxy-6-all-trans-polyprenyl-1,4-benzoquinol + H2O (R12658, EC 1.14.13.-). Catalysed by 2-octaprenyl-6-methoxyphenol hydroxylase: P423_15950.
7) 2-Methoxy-6-all-trans-polyprenyl-1,4-benzoquinol => 5-Methoxy-2-methyl-3-(all-trans-polyprenyl)benzene-1,4-diol. S-Adenosyl-L-methionine + 2-Methoxy-6-all-trans-polyprenyl-1,4-benzoquinol <=> S-Adenosyl-L-homocysteine + 5-Methoxy-2-methyl-3-(all-trans-polyprenyl)benzene-1,4-diol (R09737, EC 2.1.1.201). Catalysed by demethylmenaquinone methyltransferase / 2-methoxy-6-polyprenyl-1,4-benzoquinol methylase: ubiE.
8) 5-Methoxy-2-methyl-3-(all-trans-polyprenyl)benzene-1,4-diol => 3-Demethylubiquinol. 5-Methoxy-2-methyl-3-(all-trans-polyprenyl)benzene-1,4-diol + Reduced acceptor + Oxygen <=> 3-Demethylubiquinol + Acceptor + H2O (R12067, EC 1.14.99.60). Catalysed by 3-demethoxyubiquinol 3-hydroxylase: ubiF (P423_03240).
9) 3-Demethylubiquinol => Ubiquinol. S-Adenosyl-L-methionine + 3-Demethylubiquinol <=> S-Adenosyl-L-homocysteine + Ubiquinol (R12657, EC 2.1.1.64). Catalysed by 2-polyprenyl-6-hydroxyphenyl methylase / 3-demethylubiquinone-9 3-methyltransferase: P423_12505.

[Further reactions]
* Phylloquinone => Phylloquinol. Phylloquinone + NADH + H+ <=> Phylloquinol + NAD+ (R03816, EC 1.6.5.2). Catalysed by NAD(P)H dehydrogenase (quinone): P423_05460, P423_15020; NAD(P)H dehydrogenase (quinone): P423_23475.
* Links 2-Polyprenyl-3-methyl-6-methoxy-1,4-benzoquinone and 2-Polyprenyl-3-methyl-5-hydroxy-6-methoxy-1,4-benzoquinone. 2-Polyprenyl-3-methyl-6-methoxy-1,4-benzoquinone + Reduced acceptor + Oxygen <=> 2-Polyprenyl-3-methyl-5-hydroxy-6-methoxy-1,4-benzoquinone + Acceptor + H2O (R08775, EC 1.14.13.-). Catalysed by 3-demethoxyubiquinol 3-hydroxylase: ubiF.
* Menaquinone => Menaquinol. Menaquinone + H+ + NADH <=> Menaquinol + NAD+ (R02964, EC 1.6.5.2). Catalysed by NAD(P)H dehydrogenase (quinone): P423_05460, P423_15020; NAD(P)H dehydrogenase (quinone): P423_23475.
* 2-Polyprenyl-6-methoxyphenol + Oxygen <=> 2-Polyprenyl-6-methoxy-1,4-benzoquinone + H2O (R08773, EC 1.14.13.-). Catalysed by 2-octaprenyl-6-methoxyphenol hydroxylase: P423_15950.
* 2-Polyprenyl-6-methoxy-1,4-benzoquinone + S-Adenosyl-L-methionine <=> 2-Polyprenyl-3-methyl-6-methoxy-1,4-benzoquinone + S-Adenosyl-L-homocysteine (R08774). Catalysed by demethylmenaquinone methyltransferase / 2-methoxy-6-polyprenyl-1,4-benzoquinol methylase: ubiE.

This pathway is Ubiquinone and other terpenoid-quinone biosynthesis - Escherichia coli JJ1886.
KEGG pathway ecoj00130
Class: Metabolism > Metabolism of cofactors and vitamins

[Modules complete in this genome]
* Menaquinone biosynthesis, chorismate (+ polyprenyl-PP) => menaquinol (M00116)
* Ubiquinone biosynthesis, prokaryotes, chorismate (+ polyprenyl-PP) => ubiquinol (M00117)
* Ubiquinone biosynthesis, O2-independent, prokaryotes, chorismate (+ polyprenyl-PP) => ubiquinol (M00989)
